A KEGG organism pathway
Organism: Blochmannia endosymbiont of Camponotus (Colobopsis) obliquus 757 (Prokaryotes > Bacteria > Enterobacteria > Blochmanniella)
Projected from a reference pathway through KEGG orthologs, so not all of it need apply to this organism.

Reaction sequence 1 (genes listed for only part of it):
(1) Chorismate <=> 4-Hydroxybenzoate. Reaction R01302. No gene is listed for this step.
(2) 4-Hydroxybenzoate + all-trans-Polyprenyl diphosphate => 4-Hydroxy-3-polyprenylbenzoate. all-trans-Polyprenyl diphosphate + 4-Hydroxybenzoate <=> 4-Hydroxy-3-polyprenylbenzoate + Diphosphate (R05000, EC 2.5.1.39). Catalysed by 4-hydroxybenzoate polyprenyltransferase: ubiA (BOBLI757_025).
(3) 4-Hydroxy-3-polyprenylbenzoate => 2-Polyprenylphenol. 2-Polyprenylphenol + CO2 <=> 4-Hydroxy-3-polyprenylbenzoate (R04985, EC 4.1.1.98). Catalysed by 4-hydroxy-3-polyprenylbenzoate decarboxylase: ubiD (BOBLI757_633); flavin prenyltransferase: ubiX (BOBLI757_378).
(4) 2-Polyprenylphenol => 2-Polyprenyl-6-hydroxyphenol. 2-Polyprenylphenol + NADPH + H+ + Oxygen <=> 2-Polyprenyl-6-hydroxyphenol + NADP+ + H2O (R08768, EC 1.14.13.240). Catalysed by 2-polyprenylphenol 6-hydroxylase: visC (BOBLI757_260).
(5) 2-Polyprenyl-6-hydroxyphenol => 2-Polyprenyl-6-methoxyphenol. 2-Polyprenyl-6-hydroxyphenol + S-Adenosyl-L-methionine <=> 2-Polyprenyl-6-methoxyphenol + S-Adenosyl-L-homocysteine (R08769, EC 2.1.1.222). Catalysed by 2-polyprenyl-6-hydroxyphenyl methylase / 3-demethylubiquinone-9 3-methyltransferase: ubiG (BOBLI757_482).
(6) 2-Polyprenyl-6-methoxyphenol => 2-Methoxy-6-all-trans-polyprenyl-1,4-benzoquinol. 2-Polyprenyl-6-methoxyphenol + Oxygen <=> 2-Methoxy-6-all-trans-polyprenyl-1,4-benzoquinol + H2O (R12658, EC 1.14.13.-). Catalysed by 2-octaprenyl-6-methoxyphenol hydroxylase: ubiH (BOBLI757_259).
(7) 2-Methoxy-6-all-trans-polyprenyl-1,4-benzoquinol => 5-Methoxy-2-methyl-3-(all-trans-polyprenyl)benzene-1,4-diol. S-Adenosyl-L-methionine + 2-Methoxy-6-all-trans-polyprenyl-1,4-benzoquinol <=> S-Adenosyl-L-homocysteine + 5-Methoxy-2-methyl-3-(all-trans-polyprenyl)benzene-1,4-diol (R09737, EC 2.1.1.201). Catalysed by demethylmenaquinone methyltransferase / 2-methoxy-6-polyprenyl-1,4-benzoquinol methylase: ubiE (BOBLI757_635).
(8) 5-Methoxy-2-methyl-3-(all-trans-polyprenyl)benzene-1,4-diol => 3-Demethylubiquinol. 5-Methoxy-2-methyl-3-(all-trans-polyprenyl)benzene-1,4-diol + Reduced acceptor + Oxygen <=> 3-Demethylubiquinol + Acceptor + H2O (R12067, EC 1.14.99.60). Catalysed by 3-demethoxyubiquinol 3-hydroxylase: ubiF (BOBLI757_322).
(9) 3-Demethylubiquinol => Ubiquinol. S-Adenosyl-L-methionine + 3-Demethylubiquinol <=> S-Adenosyl-L-homocysteine + Ubiquinol (R12657, EC 2.1.1.64). Catalysed by 2-polyprenyl-6-hydroxyphenyl methylase / 3-demethylubiquinone-9 3-methyltransferase: ubiG.

Further reactions:
  Demethylmenaquinol => Menaquinol. Demethylmenaquinol + S-Adenosyl-L-methionine <=> Menaquinol + S-Adenosyl-L-homocysteine (R09736, EC 2.1.1.163). Catalysed by demethylmenaquinone methyltransferase / 2-methoxy-6-polyprenyl-1,4-benzoquinol methylase: ubiE.
  Links 2-Polyprenyl-3-methyl-6-methoxy-1,4-benzoquinone and 2-Polyprenyl-3-methyl-5-hydroxy-6-methoxy-1,4-benzoquinone. 2-Polyprenyl-3-methyl-6-methoxy-1,4-benzoquinone + Reduced acceptor + Oxygen <=> 2-Polyprenyl-3-methyl-5-hydroxy-6-methoxy-1,4-benzoquinone + Acceptor + H2O (R08775, EC 1.14.13.-). Catalysed by 3-demethoxyubiquinol 3-hydroxylase: ubiF.
  2-Polyprenyl-6-methoxyphenol + Oxygen <=> 2-Polyprenyl-6-methoxy-1,4-benzoquinone + H2O (R08773, EC 1.14.13.-). Catalysed by 2-octaprenyl-6-methoxyphenol hydroxylase: ubiH.
  2-Polyprenyl-6-methoxy-1,4-benzoquinone + S-Adenosyl-L-methionine <=> 2-Polyprenyl-3-methyl-6-methoxy-1,4-benzoquinone + S-Adenosyl-L-homocysteine (R08774). Catalysed by demethylmenaquinone methyltransferase / 2-methoxy-6-polyprenyl-1,4-benzoquinol methylase: ubiE.

The pathway described above: Ubiquinone and other terpenoid-quinone biosynthesis - Blochmannia endosymbiont of Camponotus (Colobopsis) obliquus 757
KEGG pathway ben00130
Class: Metabolism > Metabolism of cofactors and vitamins
